Cell Wall/Membrane/Envelope Metabolism in an organism or community that the file does not name
Subsystem of SRR9275425.asm1 (Gibbons-Lab/2021_microbiome_course_data), a genome-scale metabolic model of an organism or community that the file does not name. It holds 3 reactions and 2 genes.
The model file names no subsystems; reactions are grouped by the subsystem or pathway that their identifiers have in BiGG, VMH, KEGG or MetaCyc, so a group may be only a fragment of its pathway.

1. UDP-N-acetylglucosamine diphosphorylase (UAGDP_1)
   N-Acetyl-D-glucosamine 1-phosphate + UTP + H+ -> Diphosphate + UDP-N-acetyl-D-glucosamine  (cytosol)
   Genes: k141_32_11

2. UDP-N-acetylglucosamine 1-carboxyvinyltransferase (UAGCVT_1)
   Phosphoenolpyruvate + UDP-N-acetyl-D-glucosamine -> Phosphate + UDP-N-acetyl-3-O-(1-carboxyvinyl)-D-glucosamine  (cytosol)
   Genes: k141_30_26

3. UDP-N-acetylglucosamine-N-acetylmuramyl-(pentapeptide)pyrophosphoryl-undecaprenol N-acetylglucosamine transferase (UAGPT2_1)
   Undecaprenyl-diphospho-N-acetylmuramoyl-L-alanyl-gamma-D-glutamyl-L-lysyl-D-alanyl-D-alanine + UDP-N-acetyl-D-glucosamine <-> Undecaprenyl-diphospho-N-acetylmuramoyl-(N-acetylglucosamine)-L-alanyl-gamma-D-glutamyl-L-lysyl-D-alanyl-D-alanine + UDP + H+  (cytosol)